alkane biosynthesis I in an organism or community that the file does not name
Subsystem of BY (cumbof/muODE), a genome-scale metabolic model of an organism or community that the file does not name. It holds 4 reactions and 1 gene.

1. myristate-[acyl-carrier-protein] ligase (rxn08014_c0), EC 6.2.1.20
   ATP + ACP + Myristic acid => PPi + H+ + AMP + Myristoyl-ACP  (cytosol)
   Genes: CM170637_1_645

2. laurate-[acyl-carrier-protein] ligase (rxn08020_c0), EC 6.2.1.20
   ATP + ACP + ddca => PPi + H+ + AMP + Dodecanoyl-ACP  (cytosol)
   Genes: CM170637_1_645

3. acyl-[acyl-carrier-protein] synthetase  (n-C10:0) (rxn08021_c0), EC 6.2.1.20
   ATP + ACP + Decanoate => PPi + H+ + AMP + Decanoyl-ACP  (cytosol)
   Genes: CM170637_1_645

4. acyl-[acyl-carrier-protein] synthetase  (n-C8:0) (rxn08022_c0), EC 6.2.1.20
   ATP + ACP + octanoate => PPi + H+ + AMP + Octanoyl-ACP  (cytosol)
   Genes: CM170637_1_645